Lactobacillus aviarius strain UMNLAv8 (Tjmoutinho/Lactobacillus): Exchange and demand reactions
Organism: Ligilactobacillus aviarius
86 reactions.

Boundary reactions, extracellular, both ways: Pb; Glycine; H+; Salicin; Cd2+; GLUM; D-Fructose; Glycerol-3-phosphate; H2O; Cu2+; L-Arabinose; D-Mannitol; NH3; L-Arginine; Ornithine; Maltose; Glycerol; Phosphate; Zn2+; Sucrose; Dulcose; D-Serine; L-Glutamate; GABA; L-Serine; Xylose; N-Acetyl-D-glucosamine; Ursin; XAN; Allantoin; Riboflavin; Sorbitol; D-Alanine; Galactose; Cytosine; Mg; D-Mannose; Thiamin; L-Lysine; fe3; Na+; Mn2+; Co2+; Hg2+; D-Glucose; TRHL; D-Ribose; HYXN; BIOT; O2; Uracil; K+; CELB; Carnitine; gamma-butyrobetaine; CO2; Sulfate; Menaquinone 7; Cobinamide; L-Methionine; L-Phenylalanine; Putrescine; NADP; Lanosterol; dGTP; L-Valine; L-Histidine; Cl-; CoA; L-Tryptophan; L-Glutamine; Ca2+; Ala-Leu; S-Adenosyl-L-methionine; L-Proline; Folate; Dephospho-CoA; L-Asparagine; meso-2,6-Diaminopimelate; Spermidine; Heme; L-Tyrosine; Oxidized glutathione; ocdca; L-Isoleucine.

Boundary reactions, cytosol, both ways: Biomass.